AGORA2 Streptococcus mutans SF1: Miscellaneous
Organism: Streptococcus mutans SF1
6 reactions and 10 genes.

reaction | equation | compartment | EC | gene rule | PMID
D-Glyceraldehyde 3-phosphate phosphatase | L-arginine + Glyceraldehyde 3-phosphate <=> proton + L-N2-(2-Carboxyethyl)arginine + hydrogenphosphate | cytosol | - | WP_002266964.1 or SMU80_RS01820 or SMU80_RS09325 or murA [WP_002262937.1] | -
Carboxylic Acid Dissociation | Carbon dioxide + Water <=> proton + Bicarbonate | cytosol | 4.2.1.1 | (SMU80_RS00840 or SMU80_RS08460) or (WP_032506302.1 or WP_002262519.1) | -
alcohol:NAD+ oxidoreductase | 2-Hydroxymethylnaphthalene + Nicotinamide adenine dinucleotide <=> 2-Naphthaldehyde + proton + Nicotinamide adenine dinucleotide - reduced | cytosol | - | SMU80_RS09225 or SMU80_RS05950 | -
alcohol:NAD+ oxidoreductase | 1-Hydroxymethylnaphthalene + Nicotinamide adenine dinucleotide <=> 1-Naphthaldehyde + proton + Nicotinamide adenine dinucleotide - reduced | cytosol | - | SMU80_RS05950 or SMU80_RS09225 | -
primary_alcohol:NAD+ oxidoreductase | Primary alcohol + Nicotinamide adenine dinucleotide <=> Aldehyde + proton + Nicotinamide adenine dinucleotide - reduced | cytosol | - | SMU80_RS09225 or SMU80_RS05950 | -
Secondary_alcohol:NAD+ oxidoreductase | Secondary alcohol + Nicotinamide adenine dinucleotide <=> proton + Ketone + Nicotinamide adenine dinucleotide - reduced | cytosol | - | SMU80_RS09225 or SMU80_RS05950 | -